Peptide metabolism in Bifidobacterium animalis lactis DSM 10140
Subsystem of AGORA2 Bifidobacterium animalis lactis DSM 10140, a genome-scale metabolic model of Bifidobacterium animalis lactis DSM 10140, version 2.01. It holds 18 reactions and 2 genes.

1. Hydrolysis of L-alanyl-L-aspartate, EC 3.4.11.23
   L-alanyl-L-aspartate + Water <-> L-alanine + L-aspartate  (cytosol)
   Genes: 555970.12.peg.1342 or 555970.12.peg.553

2. Hydrolysis of L-alanyl-L-glutamine, EC 3.4.11.23
   L-alanyl-L-glutamine + Water <-> L-alanine + L-glutamine  (cytosol)
   Genes: 555970.12.peg.1342 or 555970.12.peg.553

3. Hydrolysis of L-alanyl-L-glutamate, EC 3.4.11.23
   L-alanyl-L-glutamate + Water <-> L-alanine + L-glutamate  (cytosol)
   Genes: 555970.12.peg.1342 or 555970.12.peg.553

4. Hydrolysis of L-alanylglycine, EC 3.4.11.23
   L-alanylglycine + Water <-> L-alanine + Glycine  (cytosol)
   Genes: 555970.12.peg.1342 or 555970.12.peg.553

5. Hydrolysis of L-alanyl-L-histidine, EC 3.4.11.23
   L-alanyl-L-histidine + Water <-> L-alanine + L-histidine  (cytosol)
   Genes: 555970.12.peg.1342 or 555970.12.peg.553

6. Hydrolysis of L-alanyl-L-leucine, EC 3.4.11.23
   L-alanyl-L-leucine + Water <-> L-alanine + L-leucine  (cytosol)
   Genes: 555970.12.peg.1342 or 555970.12.peg.553

7. Hydrolysis of L-alanyl-L-threonine, EC 3.4.11.23
   L-alanyl-L-threonine + Water <-> L-alanine + L-threonine  (cytosol)
   Genes: 555970.12.peg.1342 or 555970.12.peg.553

8. Hydrolysis of L-methionyl-L-alanine, EC 3.4.11.23
   Water + L-methionyl-L-alanine <-> L-alanine + L-methionine  (cytosol)
   Genes: 555970.12.peg.553 or 555970.12.peg.1342

9. Hydrolysis of Glycyl-L-methionine, EC 3.4.11.23
   Glycyl-L-methionine + Water <-> Glycine + L-methionine  (cytosol)
   Genes: 555970.12.peg.1342 or 555970.12.peg.553

10. Hydrolysis of Glycyl-L-asparagine, EC 3.4.11.23
   Glycyl-L-asparagine + Water <-> L-asparagine + Glycine  (cytosol)
   Genes: 555970.12.peg.1342 or 555970.12.peg.553

11. Hydrolysis of Glycyl-L-aspartate, EC 3.4.11.23
   Glycyl-L-aspartate + Water <-> L-aspartate + Glycine  (cytosol)
   Genes: 555970.12.peg.1342 or 555970.12.peg.553

12. Hydrolysis of Glycyl-L-glutamine, EC 3.4.11.23
   Glycyl-L-glutamine + Water <-> L-glutamine + Glycine  (cytosol)
   Genes: 555970.12.peg.1342 or 555970.12.peg.553

13. Hydrolysis of Glycyl-L-glutamate, EC 3.4.11.23
   Glycyl-L-glutamate + Water <-> L-glutamate + Glycine  (cytosol)
   Genes: 555970.12.peg.1342 or 555970.12.peg.553

14. Hydrolysis of Glycylleucine, EC 3.4.11.2
   Glycylleucine + Water <-> Glycine + L-leucine  (cytosol)
   Genes: 555970.12.peg.1342 or 555970.12.peg.553

15. Hydrolysis of Glycylphenylalanine, EC 3.4.11.2
   Glycylphenylalanine + Water <-> Glycine + L-phenylalanine  (cytosol)
   Genes: 555970.12.peg.1342 or 555970.12.peg.553

16. Hydrolysis of Prolylglycine, EC 3.4.13.18
   Glycylproline + Water <-> Glycine + L-proline  (cytosol)
   Genes: 555970.12.peg.1342 or 555970.12.peg.553

17. Hydrolysis of Glycyl-L-tyrosine, EC 3.4.11.23
   Glycyl-L-tyrosine + Water <-> Glycine + L-tyrosine  (cytosol)
   Genes: 555970.12.peg.1342 or 555970.12.peg.553

18. Gly-Cys aminopeptidase
   Gly-Cys + Water -> L-cysteine + Glycine  (cytosol)
   Genes: 555970.12.peg.1342 or 555970.12.peg.553